Model Exported from COBRA Toolbox (emilpaulitz/PCM): MetaCyc:serotonin and melatonin biosynthesis II
Organism: an organism or community that the file does not name
8 reactions and 2 genes.

reaction | equation | compartment | EC | gene rule | PMID
transport of tryptophan | L-Tryptophan [chloroplast] → L-Tryptophan [cytosol] + Melatonin biosynthesis ex-/import constraint [chloroplast] | several | - | - | -
transport of 5-methoxytryptamine | 5-Methoxytryptamine [cytosol] + Melatonin biosynthesis ex-/import constraint [chloroplast] → 5-Methoxytryptamine [chloroplast] | several | - | - | -
SNAT reaction producing melatonin | [FA0705] CoA 2:0 [Acetyl coenzyme A] + 5-Methoxytryptamine + 0.607485 prot_Q7X9V3 → Melatonin + Coenzyme A | chloroplast | - | At1g32070 | -
transport of melatonin | Melatonin [chloroplast] → Melatonin [cytosol] + Melatonin precursor export pseudo metabolite [chloroplast] | several | - | - | -
transport of serotonin | Serotonin [cytosol] + Melatonin biosynthesis ex-/import constraint [chloroplast] → Serotonin [chloroplast] | several | - | - | -
acetyl-CoA:aralkylamine N-acetyltransferase | [FA0705] CoA 2:0 [Acetyl coenzyme A] + Serotonin + 0.234352 prot_Q9C666 → N-Acetylserotonin + Coenzyme A | chloroplast | 2.3.1.87 | At1g26220 | -
transport of N-Acetylserotonin | N-Acetylserotonin [chloroplast] → N-Acetylserotonin [cytosol] + Melatonin precursor export pseudo metabolite [chloroplast] | several | - | - | -
acetyl-CoA:aralkylamine N-acetyltransferase | [FA0705] CoA 2:0 [Acetyl coenzyme A] + Serotonin + 0.307261 prot_Q7X9V3 → N-Acetylserotonin + Coenzyme A | chloroplast | 2.3.1.87 | At1g32070 | -

Genes: At1g26220, At1g32070